A KEGG organism pathway
Organism: Xanthomonas campestris pv. campestris 8004 (Prokaryotes > Bacteria > other Gammaproteobacteria > Xanthomonas)
Derived from the reference map by orthology, which does not show that the pathway is active here.

## Reaction sequence 1
1. Phosphatidylethanolamine => Phosphatidyl-N-methylethanolamine. S-Adenosyl-L-methionine + Phosphatidylethanolamine <=> S-Adenosyl-L-homocysteine + Phosphatidyl-N-methylethanolamine (R02056, EC 2.1.1.17). Catalysed by phosphatidylethanolamine/phosphatidyl-N-methylethanolamine N-methyltransferase: XC_0035.
2. Phosphatidyl-N-methylethanolamine => Phosphatidyl-N-dimethylethanolamine. S-Adenosyl-L-methionine + Phosphatidyl-N-methylethanolamine <=> S-Adenosyl-L-homocysteine + Phosphatidyl-N-dimethylethanolamine (R03424, EC 2.1.1.71). Catalysed by phosphatidylethanolamine/phosphatidyl-N-methylethanolamine N-methyltransferase: XC_0035.
3. Phosphatidyl-N-dimethylethanolamine => Phosphatidylcholine. S-Adenosyl-L-methionine + Phosphatidyl-N-dimethylethanolamine <=> S-Adenosyl-L-homocysteine + Phosphatidylcholine (R01320, EC 2.1.1.71). Catalysed by phosphatidylethanolamine/phosphatidyl-N-methylethanolamine N-methyltransferase: XC_0035.

## Reaction sequence 2
1. Phosphatidate => CDP-diacylglycerol. CTP + Phosphatidate <=> Diphosphate + CDP-diacylglycerol (R01799, EC 2.7.7.41). Catalysed by phosphatidate cytidylyltransferase: XC_0518, XC_2870.
2. CDP-diacylglycerol => Phosphatidylserine. CDP-diacylglycerol + L-Serine <=> CMP + Phosphatidylserine (R01800, EC 2.7.8.8). Catalysed by CDP-diacylglycerol---serine O-phosphatidyltransferase: XC_1957, XC_3594.
3. Phosphatidylserine => Phosphatidylethanolamine. Phosphatidylserine <=> Phosphatidylethanolamine + CO2 (R02055, EC 4.1.1.65). Catalysed by phosphatidylserine decarboxylase: XC_1563.

## Further reactions
* 1,2-Diacyl-sn-glycerol => Phosphatidate. ATP + 1,2-Diacyl-sn-glycerol <=> ADP + Phosphatidate (R02240, EC 2.7.1.107). Catalysed by diacylglycerol kinase (ATP): XC_3449.
* Phosphatidylcholine => Choline phosphate + 1,2-Diacyl-sn-glycerol. Phosphatidylcholine + H2O <=> 1,2-Diacyl-sn-glycerol + Choline phosphate (R01312, EC 3.1.4.3). Catalysed by phospholipase C: XC_1121, XC_3288.
* Phosphatidylcholine => 1-Acyl-sn-glycero-3-phosphocholine. Phosphatidylcholine + H2O <=> 1-Acyl-sn-glycero-3-phosphocholine + Fatty acid (R01315, EC 3.1.1.4). Catalysed by phospholipase A1/A2: XC_2818.
* Phosphatidylcholine => 2-Acyl-sn-glycero-3-phosphocholine. Phosphatidylcholine + H2O <=> 2-Acyl-sn-glycero-3-phosphocholine + Fatty acid (R01316, EC 3.1.1.32). Catalysed by phospholipase A1/A2: XC_2818.
* sn-Glycero-3-phosphocholine => sn-Glycerol 3-phosphate + Choline. sn-Glycero-3-phosphocholine + H2O <=> Choline + sn-Glycerol 3-phosphate (R01030, EC 3.1.4.46). Catalysed by glycerophosphoryl diester phosphodiesterase: XC_4324, XC_3204.
* sn-Glycerol 3-phosphate <=> Glycerone phosphate. sn-Glycerol 3-phosphate + NAD+ <=> Glycerone phosphate + NADH + H+ (R00842, EC 1.1.1.94). Catalysed by glycerol-3-phosphate dehydrogenase (NAD(P)+): XC_0214.
* 1-Acyl-sn-glycerol 3-phosphate => Phosphatidate. Phosphatidate + CoA <=> 1-Acyl-sn-glycerol 3-phosphate + Acyl-CoA (R02241, EC 2.3.1.51). Catalysed by 1-acyl-sn-glycerol-3-phosphate acyltransferase: XC_4099.
* sn-Glycerol 3-phosphate <=> Glycerone phosphate. sn-Glycerol 3-phosphate + NADP+ <=> Glycerone phosphate + NADPH + H+ (R00844, EC 1.1.1.94). Catalysed by glycerol-3-phosphate dehydrogenase (NAD(P)+): XC_0214.
* sn-Glycerol 3-phosphate <=> Glycerone phosphate. sn-Glycerol 3-phosphate + FAD <=> Glycerone phosphate + FADH2 (R00848, EC 1.1.5.3). Catalysed by glycerol-3-phosphate dehydrogenase: XC_0372.
* sn-Glycerol 3-phosphate => 1-Acyl-sn-glycerol 3-phosphate. sn-Glycerol 3-phosphate + Acyl-CoA <=> 1-Acyl-sn-glycerol 3-phosphate + CoA (R00851, EC 2.3.1.15). Catalysed by glycerol-3-phosphate O-acyltransferase: XC_4220.
* Phosphatidylserine => 2-Acyl-sn-glycero-3-phosphoserine. Phosphatidylserine + H2O <=> 2-Acyl-sn-glycero-3-phosphoserine + Fatty acid (R04034, EC 3.1.1.32). Catalysed by phospholipase A1/A2: XC_2818.
* Phosphatidylethanolamine => Ethanolamine phosphate + 1,2-Diacyl-sn-glycerol. Phosphatidylethanolamine + H2O <=> 1,2-Diacyl-sn-glycerol + Ethanolamine phosphate (R02052, EC 3.1.4.3). Catalysed by phospholipase C: XC_1121, XC_3288.
* Ethanolamine <=> Acetaldehyde. Ethanolamine <=> Acetaldehyde + Ammonia (R00749, EC 4.3.1.7). Catalysed by ethanolamine ammonia-lyase large subunit: XC_1855; ethanolamine ammonia-lyase small subunit: XC_1854.
* Phosphatidylethanolamine => 1-Acyl-sn-glycero-3-phosphoethanolamine. Phosphatidylethanolamine + H2O <=> 1-Acyl-sn-glycero-3-phosphoethanolamine + Fatty acid (R02053, EC 3.1.1.4). Catalysed by phospholipase A1/A2: XC_2818.
* sn-Glycero-3-phosphoethanolamine => Ethanolamine + sn-Glycerol 3-phosphate. sn-Glycero-3-phosphoethanolamine + H2O <=> Ethanolamine + sn-Glycerol 3-phosphate (R01470, EC 3.1.4.46). Catalysed by glycerophosphoryl diester phosphodiesterase: XC_4324, XC_3204.
* Phosphatidylethanolamine => 2-Acyl-sn-glycero-3-phosphoethanolamine. Phosphatidylethanolamine + H2O <=> 2-Acyl-sn-glycero-3-phosphoethanolamine + Fatty acid (R02054, EC 3.1.1.32). Catalysed by phospholipase A1/A2: XC_2818.
* CDP-diacylglycerol => Phosphatidate. CDP-diacylglycerol + H2O <=> CMP + Phosphatidate (R01797, EC 3.6.1.26). Catalysed by CDP-diacylglycerol pyrophosphatase: XC_2537.
* CDP-diacylglycerol => Phosphatidylglycerophosphate. CDP-diacylglycerol + sn-Glycerol 3-phosphate <=> CMP + Phosphatidylglycerophosphate (R01801, EC 2.7.8.5). Catalysed by CDP-diacylglycerol---glycerol-3-phosphate 3-phosphatidyltransferase: XC_2001, XC_0511.
* Phosphatidylglycerophosphate => Phosphatidylglycerol. Phosphatidylglycerophosphate + H2O <=> Phosphatidylglycerol + Orthophosphate (R02029, EC 3.1.3.27). Catalysed by phosphatidylglycerophosphatase C: XC_0485.
* Phosphatidylglycerol => 1,2-Diacyl-sn-glycerol + 1,2-Diacyl-sn-glycerol. Phosphatidylglycerol + H2O <=> 1,2-Diacyl-sn-glycerol + sn-Glycerol 3-phosphate (R02027, EC 3.1.4.3). Catalysed by phospholipase C: XC_1121, XC_3288.
* Phosphatidylglycerol => Cardiolipin. 2 Phosphatidylglycerol <=> Cardiolipin + Glycerol (R07390, EC 2.7.8.-). Catalysed by cardiolipin synthase A/B: XC_0014, XC_4117, XC_4263, XC_0300.
* Phosphatidylglycerol => Cardiolipin. Phosphatidylglycerol + Phosphatidylethanolamine <=> Cardiolipin + Ethanolamine (R11062, EC 2.7.8.-). Catalysed by cardiolipin synthase C: XC_1408.

Name of this pathway: Glycerophospholipid metabolism - Xanthomonas campestris pv. campestris 8004
KEGG pathway xcb00564
Class: Metabolism > Lipid metabolism

## Modules complete in this genome
* Phosphatidylcholine (PC) biosynthesis, PE => PC (M00091)
* Phosphatidylethanolamine (PE) biosynthesis, PA => PS => PE (M00093)
